C5-Branched dibasic acid metabolism - Pantoea ananatis AJ13355
KEGG pathway paj00660
Organism: Pantoea ananatis AJ13355 (Prokaryotes > Bacteria > Enterobacteria > Pantoea)
The steps and any description are KEGG's general ones. This genome's genes are matched to them by orthology.
Class: Metabolism > Carbohydrate metabolism

Isoleucine biosynthesis, pyruvate => 2-oxobutanoate (module M00535, partly present)
Step 1: Pyruvate => (R)-2-Methylmalate. Reaction R07399. No gene is listed for this step.
Step 2: (R)-2-Methylmalate <=> 2-Methylmaleate. (R)-2-Methylmalate <=> 2-Methylmaleate + H2O (R03896, EC 4.2.1.35). Catalysed by 3-isopropylmalate/(R)-2-methylmalate dehydratase large subunit: leuC (PAJ_0051); 3-isopropylmalate/(R)-2-methylmalate dehydratase small subunit: leuD (PAJ_0050).
Step 3: 2-Methylmaleate <=> D-erythro-3-Methylmalate. 2-Methylmaleate + H2O <=> D-erythro-3-Methylmalate (R03898, EC 4.2.1.35). Catalysed by 3-isopropylmalate/(R)-2-methylmalate dehydratase large subunit: leuC; 3-isopropylmalate/(R)-2-methylmalate dehydratase small subunit: leuD.
Step 4: D-erythro-3-Methylmalate <=> 2-Oxobutanoate. 2-Oxobutanoate + CO2 + NADH + H+ <=> D-erythro-3-Methylmalate + NAD+ (R00994, EC 1.1.1.85). Catalysed by 3-isopropylmalate dehydrogenase: leuB (PAJ_0052).

Further reactions
- Pyruvate => (S)-2-Acetolactate. (S)-2-Acetolactate + CO2 <=> 2 Pyruvate (R00226, EC 2.2.1.6). Catalysed by acetolactate synthase I/II/III large subunit: ilvI (PAJ_0054), ilvG (PAJ_3047), budB (PAJ_p0040); acetolactate synthase I/III small subunit: ilvH (PAJ_0055); acetolactate synthase II small subunit: ilvM (PAJ_3046).
- (S)-2-Acetolactate => (R)-Acetoin. (S)-2-Acetolactate <=> (R)-Acetoin + CO2 (R02948, EC 4.1.1.5). Catalysed by acetolactate decarboxylase: budA (PAJ_p0041).
- Itaconate <=> Itaconyl-CoA. ATP + Itaconate + CoA <=> ADP + Orthophosphate + Itaconyl-CoA (R02404, EC 6.2.1.5). Catalysed by succinyl-CoA synthetase alpha subunit: sucD (PAJ_0500); succinyl-CoA synthetase beta subunit: sucC (PAJ_0498).
